One subsystem of AGORA2 Salmonella enterica subsp enterica serovar Agona str 40 E 08, a genome-scale metabolic model of Salmonella enterica subsp enterica serovar Agona str 40 E 08, version 2.01: 17 reactions and 21 genes.

reaction | equation | compartment | EC | gene rule | PMID
1-Phosphatidyl-1D-Myo-Inositol-3, 4-Bisphosphate 4-Phosphohydrolase | H2O + 1-phosphatidyl-1D-myo-inositol 3,4-bisphosphate(5-) -> 1-phosphatidyl-1D-myo-inositol 3-phosphate(3-) + phosphate | cytosol | 3.1.3.66 | SA40A_RS27350 | -
Phosphatidylinositol-3, 4, 5-Trisphosphate 3-Phosphatase | H2O + 1-phosphatidyl-1D-myo-inositol 3,4-bisphosphate(5-) -> 1-phosphatidyl-1D-myo-inositol 4-phosphate(3-) + phosphate | cytosol | 3.1.3.67 | WP_000106854.1 | -
ATP:1-phosphatidyl-1D-myo-inositol-4-phosphate 5-phosphotransferase | ATP + 1-phosphatidyl-1D-myo-inositol 4-phosphate(3-) <-> ADP + H+ + phosphatidylinositol 4,5-bisphosphate | cytosol | - | WP_000983569.1 or WP_000818621.1 | -
Phosphatidylinositol-3,4,5-trisphosphate 3-phosphohydrolase | H2O + 1-phosphatidyl-1D-myo-inositol 3,4,5-trisphosphate(7-) <-> phosphatidylinositol 4,5-bisphosphate + phosphate | cytosol | - | WP_000948795.1 | -
Inositol-1, 3-Bisphosphate 3-Phosphatase | H2O + 1D-myo-Inositol 1,3-bisphosphate -> 1D-myo-inositol 1-phosphate(2-) + phosphate | cytosol | 3.1.3.64 | WP_000106854.1 | -
Myo-Inositol 1-Phosphatase | H2O + 1D-myo-inositol 1-phosphate(2-) -> myo-inositol + phosphate | cytosol | 3.1.3.25 | SA40A_RS20495 | -
inositol 2 dehydrogenase | myo-inositol + NAD+ -> 2-Inosose + H+ + NADH | cytosol | 1.1.1.18 | WP_000736098.1 or WP_000172704.1 | -
2-Inosose dehydratase | 2-Inosose -> D-2,3-Diketo 4-deoxy-epi-inositol + H2O | cytosol | 4.2.1.44 | SA40A_RS27245 | -
D-2,3-Diketo 4-deoxy-epi-inositol dehydratase | D-2,3-Diketo 4-deoxy-epi-inositol + H2O -> 2-deoxy-5-keto-D-gluconic acid + H+ | cytosol | 3.7.1 | SA40A_RS27215 | -
5-deoxy-glucuronate isomerase (EC 5.3.1.-) | 5-Deoxy glucuronic acid <-> 2-deoxy-5-keto-D-gluconic acid | cytosol | 5.3.1.30 | SA40A_RS27260 or WP_000002010.1 | -
2-Deoxy-5-Keto-D-gluconate kinase | ATP + 2-deoxy-5-keto-D-gluconic acid -> ADP + 6-phosphonato-5-dehydro-2-deoxy-D-gluconate(3-) + H+ | cytosol | 2.7.1.92 | (WP_000002010.1 or SA40A_RS27260) and SA40A_RS27220 | -
D-2,3-Dikety 4-deoxy-epi-inisitol dehydratase | D-2,3-Diketo 4-deoxy-epi-inositol + H2O -> 5-Deoxy glucuronic acid + H+ | cytosol | 3.7.1.22 | SA40A_RS27215 or (SA40A_RS22440 or WP_001098923.1) | -
Inositol-1, 4, 5-Trisphosphate 3-Kinase | ATP + 1D-myo-inositol 1,4,5-trisphosphate(6-) -> ADP + H+ + 1D-myo-inositol 1,3,4,5-tetrakisphosphate(8-) | cytosol | - | SA40A_RS24035 or WP_000561696.1 | -
Inositol-3, 4-Bisphosphate 4-Phosphatase | H2O + 1D-myo-Inositol 3,4-bisphosphate -> 1D-myo-inositol 3-phosphate(2-) + phosphate | cytosol | 3.1.3.66 | SA40A_RS27350 | -
Myo-Inositol 3-Phosphatase | H2O + 1D-myo-inositol 3-phosphate(2-) -> myo-inositol + phosphate | cytosol | 3.1.3.25 | SA40A_RS20495 | -
Myo-Inositol 4-Phosphatase | H2O + 1D-myo-inositol 4-phosphate(2-) -> myo-inositol + phosphate | cytosol | 3.1.3.25 | SA40A_RS20495 | -
myo-Inositol-hexakisphosphate 6-phosphohydrolase | H2O + myo-inositol hexakisphosphate(12-) <-> myo-inositol 1,3,4,5,6-pentakisphosphate(10-) + phosphate | cytosol | - | SA40A_RS23315 or WP_001132983.1 or SA40A_RS21335 or SA40A_RS29865 | -

Subsystem: Inositol phosphate metabolism